Glucosinolate biosynthesis in Desulfovibrio salexigens (strain ATCC 14822 / DSM 2638 / NCIB 8403 / VKM B-1763)
Subsystem of Path2Models BMID000000141452, a genome-scale metabolic model of Desulfovibrio salexigens (strain ATCC 14822 / DSM 2638 / NCIB 8403 / VKM B-1763). It holds 3 reactions and 3 genes.
The model assigns no subsystems; reactions are grouped by the KEGG pathway of their KEGG reaction, so a group may be only a fragment of its pathway. Arrows are two-way because the pipeline did not curate directions.

- 3-methyl-2-oxobutanoate + L-glutamate <-> L-valine zwitterion + 2-oxoglutarate in the intracellular. L-Valine:2-oxoglutarate aminotransferase (EC 2.6.1.42, 2.6.1.6), encoded by Desal_2302 or Desal_2437 or MetaCyc_GHES_2486_MONOMER. KEGG R01214.
- 2-oxoglutarate + L-isoleucine zwitterion <-> (S)-3-methyl-2-oxovalerate + L-glutamate in the intracellular. L-Isoleucine:2-oxoglutarate aminotransferase (EC 2.6.1.42, 2.6.1.67), encoded by Desal_2302 or Desal_2437 or MetaCyc_GHES_2486_MONOMER. KEGG R02199.
- 4-methyl-2-oxopentanoate + L-glutamate <-> L-leucine zwitterion + 2-oxoglutarate in the intracellular. L-Leucine:2-oxoglutarate aminotransferase (EC 2.6.1.42, 2.6.1.6, 2.6.1.67), encoded by Desal_2302 or Desal_2437 or MetaCyc_GHES_2486_MONOMER. KEGG R01090.

Genes: Desal_2302, Desal_2437, MetaCyc_GHES_2486_MONOMER